One subsystem of AGORA2 Escherichia coli KTE200, a genome-scale metabolic model of Escherichia coli KTE200, version 2.01: 13 reactions and 11 genes.

- ATP + pantetheine <=> ADP + H+ + Pantetheine 4-phosphate in the cytosol. ATP:Pantothenate 4-Phosphotransferase (EC 2.7.1.33), encoded by 1181746.3.4476_7.peg.
- ATP + H+ + Pantetheine 4-phosphate => Dephospho-CoA + Diphosphate in the cytosol. Phosphopantetheine Adenylyltransferase (Ec 2.7.7.3), encoded by 1181746.3.4128_15.peg.
- ATP + Dephospho-CoA => ADP + CoA + H+ in the cytosol. Dephospho Coenzyme A Kinase (EC 2.7.1.24), encoded by 1181746.3.427_12.peg.
- 2-Dehydropantoate <=> 3-methyl-2-oxobutanoate + formaldehyde in the cytosol. 2 dehydropantoate formaldehyde lyase 3 methyl 2 oxobutanoate forming, encoded by A15A_RS02970.
- 3-methyl-2-oxobutanoate + H2O + 5,10-Methylenetetrahydrofolate => 2-Dehydropantoate + 5,6,7,8-Tetrahydrofolate in the cytosol. 3-methyl-2-oxobutanoate hydroxymethyltransferase (EC 2.1.2.11), encoded by 1181746.3.458.peg.
- 2-Dehydropantoate + H+ + NADPH => NADP+ + (R)-Pantoate in the cytosol. 2-dehydropantoate 2-reductase (EC 1.1.1.169), encoded by 1181746.3.796.peg.
- beta-alanine + ATP + (R)-Pantoate => AMP + H+ + (R)-Pantothenate + Diphosphate in the cytosol. pantothenate synthase (EC 6.3.2.1), encoded by 1181746.3.457.peg.
- ATP + (R)-Pantothenate => D-4-Phosphopantothenate + ADP + H+ in the cytosol. Pantothenate Kinase (EC 2.7.1.33), encoded by 1181746.3.4476_7.peg.
- D-4-Phosphopantothenate + ATP + L-cysteine => N-((R)-4-Phosphopantothenoyl)-L-cysteine + AMP + H+ + Diphosphate in the cytosol. Phosphopantothenate-Cysteine Ligase (EC 6.3.2.-, 6.3.2.5), encoded by A15A_RS04795.
- N-((R)-4-Phosphopantothenoyl)-L-cysteine + H+ => CO2 + Pantetheine 4-phosphate in the cytosol. Phosphopantothenoylcysteine Decarboxylase (EC 4.1.1.36), encoded by 1181746.3.4133.peg.
- D-4-Phosphopantothenate + CTP + L-cysteine => N-((R)-4-Phosphopantothenoyl)-L-cysteine + CMP + H+ + Diphosphate in the cytosol. (R)-4-Phosphopantothenate:L-Cysteine Ligase Ec:6.3.2.5, encoded by 1181746.3.4133.peg.
- apoprotein + CoA => acyl carrier protein + H+ + adenosine 3,5-bismonophosphate(4-) in the cytosol. acyl-carrier protein synthase (EC 2.7.8.7), encoded by A15A_RS09135.
- acyl carrier protein + H2O => apoprotein + H+ + Pantetheine 4-phosphate in the cytosol. [acyl-carrier-protein] phosphodiesterase (EC 3.1.4.14), encoded by A15A_RS20830.

Genes: A15A_RS02970, A15A_RS09135, A15A_RS20830, 1181746.3.427_12.peg, 1181746.3.796.peg, 1181746.3.458.peg, 1181746.3.457.peg, 1181746.3.4476_7.peg, 1181746.3.4133.peg, A15A_RS04795, 1181746.3.4128_15.peg

Subsystem: CoA synthesis